Path2Models BMID000000141576: Propanoate metabolism
Organism: Listeria monocytogenes serovar 1/2a (strain ATCC BAA-679 / EGD-e)
19 reactions and 25 genes.
The model assigns no subsystems; reactions are grouped by the KEGG pathway of their KEGG reaction, so a group may be only a fragment of its pathway. Arrows are two-way because the pipeline did not curate directions.

1. Acetyl-CoA:acetyl-CoA C-acetyltransferase, EC 2.3.1.16, 2.3.1.9
   CoA + acetoacetyl-CoA(4-) <-> 2 acetyl-CoA(4-)  (intracellular)
   Genes: lmo1414

2. 3-Oxopropanoate:NAD+ oxidoreductase (decarboxylating, CoA-acetylating), EC 1.2.1.-, 1.2.1.18, 1.2.1.27
   CoA + 3-oxopropanoate + NAD(+) <-> NADH(2-) + CO(2) + acetyl-CoA(4-)  (intracellular)
   Genes: lmo0383

3. 3-Oxopropanoate:NADP+ oxidoreductase (decarboxylating, CoA-acetylating), EC 1.2.1.-, 1.2.1.18
   CO(2) + acetyl-CoA(4-) + NADPH <-> CoA + 3-oxopropanoate + NADP(+)  (intracellular)
   Genes: lmo0383

4. 3-oxopropanoate:NADP+ oxidoreductase (CoA-malonylating), EC 1.2.1.-, 1.2.1.18, 1.2.1.75
   H(+) + malonyl-CoA(5-) + NADPH <-> CoA + 3-oxopropanoate + NADP(+)  (intracellular)
   Genes: lmo0383

5. Acetyl-CoA:propanoate CoA-transferase, EC 2.8.3.1
   acetate + propionyl-CoA(4-) <-> acetyl-CoA(4-) + propionate  (intracellular)
   Genes: lmo2172

6. Acetyl-CoA:carbon-dioxide ligase (ADP-forming), EC 6.4.1.2
   H(+) + malonyl-CoA(5-) + ADP + phosphate <-> acetyl-CoA(4-) + ATP + bicarbonate  (intracellular)
   Genes: lmo1356 or lmo1357 or accA [lmo1572] or accD [lmo1573]

7. ATP:propanoate adenylyltransferase, EC 2.8.3.1, 6.2.1.1, 6.2.1.17
   H(+) + ATP + propionate <-> diphosphate(3-) + propanoyl-AMP(1-)  (intracellular)
   Genes: lmo2720

8. Propionyladenylate:CoA propionyltransferase, EC 6.2.1.1, 6.2.1.17
   H(+) + AMP + propionyl-CoA(4-) <-> CoA + propanoyl-AMP(1-)  (intracellular)
   Genes: lmo2720

9. ATP:propanoate phosphotransferase, EC 2.7.2.1, 2.7.2.15
   ATP + propionate <-> propanoyl phosphate + ADP  (intracellular)
   Genes: AckA2 [lmo1168] or ackA [lmo1581] or MetaCyc_LMO1581_MONOMER

10. propanoyl-CoA:phosphate propanoyltransferase, EC 2.3.1.8, 2.3.1.n10
   CoA + propanoyl phosphate <-> propionyl-CoA(4-) + phosphate  (intracellular)
   Genes: eutD [lmo2103] or lmo1160

11. (S)-Methylmalonate semialdehyde:NAD+ oxidoreductase (CoA-propanoylating), EC 1.2.1.27
   CoA + NAD(+) + (S)-methylmalonate semialdehyde <-> NADH(2-) + CO(2) + propionyl-CoA(4-)  (intracellular)
   Genes: lmo0383

12. Propane-1,3-diol:NAD+ 1-oxidoreductase, EC 1.1.1.1, 1.1.1.202
   H(+) + NADH(2-) + propanal <-> propan-1-ol + NAD(+)  (intracellular)
   Genes: lmo1166

13. propanal:NAD+ oxidoreductase (CoA-acylating), EC 1.2.1.10, 1.2.1.27
   H(+) + NADH(2-) + propionyl-CoA(4-) <-> CoA + NAD(+) + propanal  (intracellular)
   Genes: lmo1165

14. 3-Oxopropanoate:NAD+ oxidoreductase (decarboxylating, CoA-acetylating), EC 1.2.1.18
   H(+) + NADH(2-) + (R)-methylmalonyl-CoA(5-) <-> CoA + NAD(+) + (S)-methylmalonate semialdehyde  (intracellular)
   Genes: lmo0383

15. 2-Hydroxybutyrate:NAD+ oxidoreductase, EC 1.1.1.27
   H(+) + NADH(2-) + 2-oxobutanoate <-> 2-hydroxybutyrate + NAD(+)  (intracellular)
   Genes: ldh [lmo0210] or lmo1534 or lmo1667

16. propane-1,2-diol hydro-lyase, EC 4.2.1.28
   H2O + propanal <-> propane-1,2-diol  (intracellular)
   Genes: lmo1153 or lmo1154 or lmo1155

17. propanoyl-CoA:formate C-propanoyltransferase, EC 2.3.1.54
   formate + propionyl-CoA(4-) <-> CoA + 2-oxobutanoate  (intracellular)
   Genes: pflB [lmo1406] or pflA [lmo1917]

18. lactoyl-CoA:propanoate CoA-transferase, EC 2.8.3.1
   (S)-lactate + propionyl-CoA(4-) <-> lactoyl-CoA(4-) + propionate  (intracellular)
   Genes: lmo2172

19. glycerone-phosphate phosphate-lyase (methylglyoxal-forming), EC 4.2.3.3
   methylglyoxal + phosphate <-> glycerone phosphate  (intracellular)
   Genes: mgsA [lmo1906] or MetaCyc_LMO1906_MONOMER

Genes: lmo1414, lmo0383, lmo1153, lmo1154, lmo1155, lmo1166, lmo1165, mgsA, MetaCyc_LMO1906_MONOMER, lmo2172, lmo1356, lmo1357, accA, accD, eutD, lmo1160, pflB, pflA, lmo2720, AckA2, ackA, MetaCyc_LMO1581_MONOMER, ldh, lmo1534, lmo1667